One subsystem of Path2Models BMID000000141437, a genome-scale metabolic model of Arcobacter butzleri ED-1: 2 reactions and 1 gene.
The model assigns no subsystems; reactions are grouped by the KEGG pathway of their KEGG reaction, so a group may be only a fragment of its pathway. Arrows are two-way because the pipeline did not curate directions.

1. R07859, EC 3.1.1.4
   alpha-linolenate + 1-acylglycerophosphocholine <-> a 1,2-diacyl-sn-glycero-3-phosphocholine + H2O  (intracellular)
   Genes: ABED_0784

2. R07860, EC 3.1.1.32
   2-acylglycerophosphocholine + alpha-linolenate <-> a 1,2-diacyl-sn-glycero-3-phosphocholine + H2O  (intracellular)
   Genes: ABED_0784

Subsystem: alpha-Linolenic acid metabolism